AGORA2 Escherichia coli H736: Transport, periplasmatic (part 3 of 5)
Organism: Escherichia coli H736
1154 reactions.

454. beta-glucuronidase reaction product export Dihydroxyvoriconazole, periplasmatic
   Dihydroxyvoriconazole [cytosol] => Dihydroxyvoriconazole [periplasm]

455. Dihydroxyvoriconazole diffusion extracellular to periplasm
   Dihydroxyvoriconazole [extracellular space] <=> Dihydroxyvoriconazole [periplasm]

456. 2-deoxy-D-ribose diffusion extracellular to periplasm
   2-deoxy-D-ribose [extracellular space] <=> 2-deoxy-D-ribose [periplasm]

457. Deoxyribose transport via ABC system, periplasmatic
   ATP [cytosol] + 2-deoxy-D-ribose [periplasm] + H2O [cytosol] => ADP [cytosol] + 2-deoxy-D-ribose [cytosol] + H+ [cytosol] + phosphate [cytosol]

458. Deoxyuridine diffusion extracellular to periplasm
   Deoxyuridine [extracellular space] <=> Deoxyuridine [periplasm]

459. deoxyuridine transport in via proton symport, periplasmatic
   Deoxyuridine [periplasm] + H+ [periplasm] => Deoxyuridine [cytosol] + H+ [cytosol]

460. Dextrorphan O-Glucuronide diffusion extracellular to periplasm
   Dextrorphan O-Glucuronide [extracellular space] <=> Dextrorphan O-Glucuronide [periplasm]

461. Glucuronate transport in via proton symport Dextrorphan O-Glucuronide, periplasmatic
   Dextrorphan O-Glucuronide [periplasm] + H+ [periplasm] => Dextrorphan O-Glucuronide [cytosol] + H+ [cytosol]

462. beta-glucuronidase reaction product export Dextrorphan, periplasmatic
   Dextrorphan [cytosol] => Dextrorphan [periplasm]

463. Dextrorphan diffusion extracellular to periplasm
   Dextrorphan [extracellular space] <=> Dextrorphan [periplasm]

464. Efavirenz Glucuronide diffusion extracellular to periplasm
   Efavirenz Glucuronide [extracellular space] <=> Efavirenz Glucuronide [periplasm]

465. Glucuronate transport in via proton symport Efavirenz Glucuronide, periplasmatic
   Efavirenz Glucuronide [periplasm] + H+ [periplasm] => Efavirenz Glucuronide [cytosol] + H+ [cytosol]

466. beta-glucuronidase reaction product export Efavirenz, periplasmatic
   Efavirenz [cytosol] => Efavirenz [periplasm]

467. Efavirenz diffusion extracellular to periplasm
   Efavirenz [extracellular space] <=> Efavirenz [periplasm]

468. Eltrombopag Glucuronide (M2) diffusion extracellular to periplasm
   Eltrombopag Glucuronide (M2) [extracellular space] <=> Eltrombopag Glucuronide (M2) [periplasm]

469. Glucuronate transport in via proton symport Eltrombopag Glucuronide (M2), periplasmatic
   Eltrombopag Glucuronide (M2) [periplasm] + H+ [periplasm] => Eltrombopag Glucuronide (M2) [cytosol] + H+ [cytosol]

470. Eltrombopag M3 (Glucuronide Conjugate) diffusion extracellular to periplasm
   Eltrombopag M3 (Glucuronide Conjugate) [extracellular space] <=> Eltrombopag M3 (Glucuronide Conjugate) [periplasm]

471. Glucuronate transport in via proton symport Eltrombopag M3 (Glucuronide Conjugate), periplasmatic
   Eltrombopag M3 (Glucuronide Conjugate) [periplasm] + H+ [periplasm] => Eltrombopag M3 (Glucuronide Conjugate) [cytosol] + H+ [cytosol]

472. Eltrombopag M4 (Glucuronide Conjugate) diffusion extracellular to periplasm
   Eltrombopag M4 (Glucuronide Conjugate) [extracellular space] <=> Eltrombopag M4 (Glucuronide Conjugate) [periplasm]

473. Glucuronate transport in via proton symport Eltrombopag M4 (Glucuronide Conjugate), periplasmatic
   Eltrombopag M4 (Glucuronide Conjugate) [periplasm] + H+ [periplasm] => Eltrombopag M4 (Glucuronide Conjugate) [cytosol] + H+ [cytosol]

474. beta-glucuronidase reaction product export Eltrombopag, periplasmatic
   Eltrombopag [cytosol] => Eltrombopag [periplasm]

475. Eltrombopag diffusion extracellular to periplasm
   Eltrombopag [extracellular space] <=> Eltrombopag [periplasm]

476. 17beta-estradiol 3-glucosiduronic acid diffusion extracellular to periplasm
   17beta-estradiol 3-glucosiduronic acid [extracellular space] <=> 17beta-estradiol 3-glucosiduronic acid [periplasm]

477. Glucuronate transport in via proton symport estradiol-17-glucuronide, periplasmatic
   17beta-estradiol 3-glucosiduronic acid [periplasm] + H+ [periplasm] => 17beta-estradiol 3-glucosiduronic acid [cytosol] + H+ [cytosol]

478. beta-glucuronidase reaction product export estradiol, periplasmatic
   Estradiol c [cytosol] => Estradiol c [periplasm]

479. estradiol diffusion extracellular to periplasm
   Estradiol c [extracellular space] <=> Estradiol c [periplasm]

480. 16-Glucuronide-estriol diffusion extracellular to periplasm
   16-Glucuronide-estriol [extracellular space] <=> 16-Glucuronide-estriol [periplasm]

481. Glucuronate transport in via proton symport estriol-16-glucuronide, periplasmatic
   16-Glucuronide-estriol [periplasm] + H+ [periplasm] => 16-Glucuronide-estriol [cytosol] + H+ [cytosol]

482. beta-glucuronidase reaction product export estriol, periplasmatic
   Estriol c [cytosol] => Estriol c [periplasm]

483. estriol diffusion extracellular to periplasm
   Estriol c [extracellular space] <=> Estriol c [periplasm]

484. estrone 3-glucosiduronic acid diffusion extracellular to periplasm
   estrone 3-glucosiduronic acid [extracellular space] <=> estrone 3-glucosiduronic acid [periplasm]

485. Glucuronate transport in via proton symport Estrone-3-glucuronide, periplasmatic
   estrone 3-glucosiduronic acid [periplasm] + H+ [periplasm] => estrone 3-glucosiduronic acid [cytosol] + H+ [cytosol]

486. estrone diffusion extracellular to periplasm
   Estrone cytosol [extracellular space] <=> Estrone cytosol [periplasm]

487. beta-glucuronidase reaction product export estrone, periplasmatic
   Estrone cytosol [cytosol] => Estrone cytosol [periplasm]

488. etha[c] diffusion extracellular to periplasm
   Ethanolamine [extracellular space] <=> Ethanolamine [periplasm]

489. Ethanolamine transport in via proton symport, periplasmatic
   Ethanolamine [periplasm] + H+ [periplasm] => Ethanolamine [cytosol] + H+ [cytosol]

490. ethanesulfonate diffusion extracellular to periplasm
   ethanesulfonate [extracellular space] <=> ethanesulfonate [periplasm]

491. ethanesulfonate transport via ABC system, periplasmatic
   ATP [cytosol] + ethanesulfonate [periplasm] + H2O [cytosol] => ADP [cytosol] + ethanesulfonate [cytosol] + H+ [cytosol] + phosphate [cytosol]

492. ethanol diffusion extracellular to periplasm
   Ethanol [extracellular space] <=> Ethanol [periplasm]

493. ethanol reversible transport via proton symport, periplasmatic
   Ethanol [periplasm] + H+ [periplasm] <=> Ethanol [cytosol] + H+ [cytosol]

494. Ezetimibe Glucuronide diffusion extracellular to periplasm
   Ezetimibe Glucuronide [extracellular space] <=> Ezetimibe Glucuronide [periplasm]

495. Glucuronate transport in via proton symport Ezetimibe Glucuronide, periplasmatic
   Ezetimibe Glucuronide [periplasm] + H+ [periplasm] => Ezetimibe Glucuronide [cytosol] + H+ [cytosol]

496. beta-glucuronidase reaction product export Ezetimibe, periplasmatic
   Ezetimibe [cytosol] => Ezetimibe [periplasm]

497. Ezetimibe diffusion extracellular to periplasm
   Ezetimibe [extracellular space] <=> Ezetimibe [periplasm]

498. formaldehyde diffusion extracellular to periplasm
   formaldehyde [extracellular space] <=> formaldehyde [periplasm]

499. Free Diffusion, periplasmatic
   formaldehyde [periplasm] <=> formaldehyde [cytosol]

500. 5-Fluorocytosine diffusion extracellular to periplasm
   5-Fluorocytosine [extracellular space] <=> 5-Fluorocytosine [periplasm]

501. 5-fluorocytosine transport via Faciliated Diffusion, periplasmatic
   5-Fluorocytosine [periplasm] <=> 5-Fluorocytosine [cytosol]

502. Fe2+ diffusion extracellular to periplasm
   Fe2+ [extracellular space] <=> Fe2+ [periplasm]

503. iron (II) transport via ABC system, periplasmatic
   ATP [cytosol] + Fe2+ [periplasm] + H2O [cytosol] => ADP [cytosol] + Fe2+ [cytosol] + H+ [cytosol] + phosphate [cytosol]

504. Fe3+ diffusion extracellular to periplasm
   Fe3+ [extracellular space] <=> Fe3+ [periplasm]

505. iron (III) transport via ABC system, periplasmatic, EC 3.6.3.30
   ATP [cytosol] + Fe3+ [periplasm] + H2O [cytosol] => ADP [cytosol] + Fe3+ [cytosol] + H+ [cytosol] + phosphate [cytosol]

506. iron III transport, periplasmatic
   Fe3+ [periplasm] => Fe3+ [cytosol]

507. Ferrichrome diffusion extracellular to periplasm
   Ferrichrome [extracellular space] <=> Ferrichrome [periplasm]

508. Ferrichrome transport via ABC module, periplasmatic, EC 3.6.3.34
   ATP [cytosol] + Ferrichrome [periplasm] + H2O [cytosol] => ADP [cytosol] + Ferrichrome [cytosol] + H+ [cytosol] + phosphate [cytosol]

509. Folate secretion, periplasmatic
   Folate [cytosol] => Folate [periplasm]

510. Folate diffusion extracellular to periplasm
   Folate [extracellular space] <=> Folate [periplasm]

511. Formate diffusion extracellular to periplasm
   Formate [extracellular space] <=> Formate [periplasm]

512. formate transport in via proton symport, periplasmatic
   Formate [periplasm] + H+ [periplasm] <=> Formate [cytosol] + H+ [cytosol]

513. D-Fructuronate diffusion extracellular to periplasm
   D-Fructuronate [extracellular space] <=> D-Fructuronate [periplasm]

514. D-fructuronate transport via proton symport, reversible, periplasmatic
   D-Fructuronate [periplasm] + H+ [periplasm] <=> D-Fructuronate [cytosol] + H+ [cytosol]

515. D-Fructose diffusion extracellular to periplasm
   D-Fructose [extracellular space] <=> D-Fructose [periplasm]

516. D-fructose transport via PEP:Pyr PTS, periplasmatic
   D-Fructose [periplasm] + Phosphoenolpyruvate [cytosol] => D-Fructose 1-phosphate [cytosol] + Pyruvate [cytosol]

517. L-Fucose 1-phosphate diffusion extracellular to periplasm
   L-Fucose 1-phosphate [extracellular space] <=> L-Fucose 1-phosphate [periplasm]

518. Fucose 1-phosphate transport via phosphate antiport, periplasmatic
   L-Fucose 1-phosphate [periplasm] + 2 phosphate [cytosol] <=> L-Fucose 1-phosphate [cytosol] + 2 phosphate [periplasm]

519. Fumarate diffusion extracellular to periplasm
   Fumarate [extracellular space] <=> Fumarate [periplasm]

520. Fumarate transport via proton symport (2 H), periplasmatic
   Fumarate [periplasm] + 2 H+ [periplasm] => Fumarate [cytosol] + 2 H+ [cytosol]

521. Fumarate transport via diffusion, periplasmatic
   Fumarate [cytosol] <=> Fumarate [periplasm]

522. fumarate irreversible transport via symport, periplasmatic
   Fumarate [periplasm] + H+ [periplasm] => Fumarate [cytosol] + H+ [cytosol]

523. fluvstatin-glucuronide diffusion extracellular to periplasm
   fluvstatin-glucuronide [extracellular space] <=> fluvstatin-glucuronide [periplasm]

524. Glucuronate transport in via proton symport fluvstatin-glucuronide, periplasmatic
   fluvstatin-glucuronide [periplasm] + H+ [periplasm] => fluvstatin-glucuronide [cytosol] + H+ [cytosol]

525. des-isopropyl-dihydro-fluvastatin-tetranor-glucuronide diffusion extracellular to periplasm
   des-isopropyl-dihydro-fluvastatin-tetranor-glucuronide [extracellular space] <=> des-isopropyl-dihydro-fluvastatin-tetranor-glucuronide [periplasm]

526. Glucuronate transport in via proton symport des-isopropyl-dihydro-fluvastatin-tetranor-glucuronide, periplasmatic
   des-isopropyl-dihydro-fluvastatin-tetranor-glucuronide [periplasm] + H+ [periplasm] => des-isopropyl-dihydro-fluvastatin-tetranor-glucuronide [cytosol] + H+ [cytosol]

527. beta-glucuronidase reaction product export des-isopropyl-dihydro-fluvastatin-tetranor, periplasmatic
   des-isopropyl-dihydro-fluvastatin-tetranor [cytosol] => des-isopropyl-dihydro-fluvastatin-tetranor [periplasm]

528. des-isopropyl-dihydro-fluvastatin-tetranor diffusion extracellular to periplasm
   des-isopropyl-dihydro-fluvastatin-tetranor [extracellular space] <=> des-isopropyl-dihydro-fluvastatin-tetranor [periplasm]

529. beta-glucuronidase reaction product export fluvastatin, periplasmatic
   fluvastatin [cytosol] => fluvastatin [periplasm]

530. fluvastatin diffusion extracellular to periplasm
   fluvastatin [extracellular space] <=> fluvastatin [periplasm]

531. D-Glucose 6-phosphate diffusion extracellular to periplasm
   D-Glucose 6-phosphate [extracellular space] <=> D-Glucose 6-phosphate [periplasm]

532. Glucose-6-phosphate transport via phosphate antiport, periplasmatic
   D-Glucose 6-phosphate [periplasm] + 2 phosphate [cytosol] => D-Glucose 6-phosphate [cytosol] + 2 phosphate [periplasm]

533. D-Galactonate diffusion extracellular to periplasm
   D-Galactonate [extracellular space] <=> D-Galactonate [periplasm]

534. D-galactonate transport via proton symport, reversible, periplasmatic
   D-Galactonate [periplasm] + H+ [periplasm] <=> D-Galactonate [cytosol] + H+ [cytosol]

535. D-Galactarate diffusion extracellular to periplasm
   D-Galactarate [extracellular space] <=> D-Galactarate [periplasm]

536. galactarate transport in via proton symport, periplasmatic
   D-Galactarate [periplasm] + H+ [periplasm] <=> D-Galactarate [cytosol] + H+ [cytosol]

537. galactitol diffusion extracellular to periplasm
   galactitol [extracellular space] <=> galactitol [periplasm]

538. Galactitol transport via PEP:Pyr PTS, periplasmatic
   galactitol [periplasm] + Phosphoenolpyruvate [cytosol] => Galactitol 1-phosphate [cytosol] + Pyruvate [cytosol]

539. galacturonate transport in via proton symport, periplasmatic
   D-Galacturonate [cytosol] + H+ [cytosol] <=> D-Galacturonate [periplasm] + H+ [periplasm]

540. D-Galacturonate diffusion extracellular to periplasm
   D-Galacturonate [extracellular space] <=> D-Galacturonate [periplasm]

541. D-Galactose diffusion extracellular to periplasm
   D-Galactose [extracellular space] <=> D-Galactose [periplasm]

542. D-galactose transport via ABC system, periplasmatic, EC 3.6.3.17
   ATP [cytosol] + D-Galactose [periplasm] + H2O [cytosol] => ADP [cytosol] + D-Galactose [cytosol] + H+ [cytosol] + phosphate [cytosol]

543. Galactose Transport (Uniport), periplasmatic
   D-Galactose [periplasm] <=> D-Galactose [cytosol]

544. D-Galactose Transport via Proton Symport, periplasmatic
   D-Galactose [periplasm] + 2 H+ [periplasm] => D-Galactose [cytosol] + 2 H+ [cytosol]

545. D-Glucosamine diffusion extracellular to periplasm
   D-Glucosamine [extracellular space] <=> D-Glucosamine [periplasm]

546. D-glucosamine transport via PEP:Pyr PTS, periplasmatic
   D-Glucosamine [periplasm] + Phosphoenolpyruvate [cytosol] => D-Glucosamine 6-phosphate [cytosol] + Pyruvate [cytosol]

547. gamma-butyrobetaine transport, periplasmatic
   gamma-butyrobetaine [cytosol] => gamma-butyrobetaine [periplasm]

548. Glycocholate diffusion extracellular to periplasm
   glycocholate [extracellular space] <=> glycocholate [periplasm]

549. glucuronide-conjugate of 3-methoxy-acetaminophen diffusion extracellular to periplasm
   glucuronide-conjugate of 3-methoxy-acetaminophen [extracellular space] <=> glucuronide-conjugate of 3-methoxy-acetaminophen [periplasm]

550. Glucuronate transport in via proton symport glucuronide-conjugate of 3-methoxy-acetaminophen, periplasmatic
   glucuronide-conjugate of 3-methoxy-acetaminophen [periplasm] + H+ [periplasm] => glucuronide-conjugate of 3-methoxy-acetaminophen [cytosol] + H+ [cytosol]

551. D-gluconate diffusion extracellular to periplasm
   D-gluconate [extracellular space] <=> D-gluconate [periplasm]

552. D-gluconate transport via proton symport, reversible, periplasmatic
   D-gluconate [periplasm] + H+ [periplasm] <=> D-gluconate [cytosol] + H+ [cytosol]

553. D-glucarate(2-) diffusion extracellular to periplasm
   D-glucarate(2-) [extracellular space] <=> D-glucarate(2-) [periplasm]

554. glucarate transport in via proton symport, periplasmatic
   D-glucarate(2-) [periplasm] + H+ [periplasm] <=> D-glucarate(2-) [cytosol] + H+ [cytosol]

555. D-glucuronate diffusion extracellular to periplasm
   D-glucuronate [extracellular space] <=> D-glucuronate [periplasm]

556. glucuronate transport in via proton symport, periplasmatic
   D-glucuronate [periplasm] + H+ [periplasm] <=> D-glucuronate [cytosol] + H+ [cytosol]

557. D-glucose diffusion extracellular to periplasm
   D-glucose [extracellular space] <=> D-glucose [periplasm]

558. D-glucose transport via ABC system, periplasmatic, EC 3.6.3.17
   ATP [cytosol] + D-glucose [periplasm] + H2O [cytosol] => ADP [cytosol] + D-glucose [cytosol] + H+ [cytosol] + phosphate [cytosol]

559. D-glucose transport via PEP:Pyr PTS, periplasmatic
   D-glucose [periplasm] + Phosphoenolpyruvate [cytosol] => D-Glucose 6-phosphate [cytosol] + Pyruvate [cytosol]

560. L-glutamine diffusion extracellular to periplasm
   L-glutamine [extracellular space] <=> L-glutamine [periplasm]

561. L-glutamine transport via ABC system, periplasmatic, EC 3.6.3.21
   ATP [cytosol] + L-glutamine [periplasm] + H2O [cytosol] => ADP [cytosol] + L-glutamine [cytosol] + H+ [cytosol] + phosphate [cytosol]

562. L-glutamine reversible transport via proton symport, periplasmatic
   L-glutamine [periplasm] + H+ [periplasm] <=> L-glutamine [cytosol] + H+ [cytosol]

563. Galantamine Glucuronide diffusion extracellular to periplasm
   Galantamine Glucuronide [extracellular space] <=> Galantamine Glucuronide [periplasm]

564. Glucuronate transport in via proton symport Galantamine Glucuronide, periplasmatic
   Galantamine Glucuronide [periplasm] + H+ [periplasm] => Galantamine Glucuronide [cytosol] + H+ [cytosol]

565. beta-glucuronidase reaction product export Galantamine, periplasmatic
   Galantamine [cytosol] => Galantamine [periplasm]

566. Galantamine diffusion extracellular to periplasm
   Galantamine [extracellular space] <=> Galantamine [periplasm]

567. L-glutamate diffusion extracellular to periplasm
   L-glutamate [extracellular space] <=> L-glutamate [periplasm]

568. L-glutamate transport via ABC system, periplasmatic, EC 3.6.3.21
   ATP [cytosol] + L-glutamate [periplasm] + H2O [cytosol] => ADP [cytosol] + L-glutamate [cytosol] + H+ [cytosol] + phosphate [cytosol]

569. L-glutamate transport in via proton symport, periplasmatic
   L-glutamate [periplasm] + H+ [periplasm] => L-glutamate [cytosol] + H+ [cytosol]

570. Major Facilitator (Mfs) Tcdb:2.A.18.6.3, periplasmatic
   L-glutamate [periplasm] + Sodium [periplasm] => L-glutamate [cytosol] + Sodium [cytosol]

571. Glycyl-L-asparagine diffusion extracellular to periplasm
   Glycyl-L-asparagine [extracellular space] <=> Glycyl-L-asparagine [periplasm]

572. Glycyl-L-asparagine transport via ABC system, periplasmatic
   ATP [cytosol] + Glycyl-L-asparagine [periplasm] + H2O [cytosol] => ADP [cytosol] + Glycyl-L-asparagine [cytosol] + H+ [cytosol] + phosphate [cytosol]

573. Glycyl-L-aspartate diffusion extracellular to periplasm
   Glycyl-L-aspartate [extracellular space] <=> Glycyl-L-aspartate [periplasm]

574. Glycyl-L-aspartate transport via ABC system, periplasmatic
   ATP [cytosol] + Glycyl-L-aspartate [periplasm] + H2O [cytosol] => ADP [cytosol] + Glycyl-L-aspartate [cytosol] + H+ [cytosol] + phosphate [cytosol]

575. glycine betaine diffusion extracellular to periplasm
   glycine betaine [extracellular space] <=> glycine betaine [periplasm]

576. Glycine betaine transport via ABC system, periplasmatic
   ATP [cytosol] + glycine betaine [periplasm] + H2O [cytosol] => ADP [cytosol] + glycine betaine [cytosol] + H+ [cytosol] + phosphate [cytosol]

577. Glycine betaine transport via proton symport, reversible, periplasmatic
   glycine betaine [periplasm] + H+ [periplasm] <=> glycine betaine [cytosol] + H+ [cytosol]

578. Glycerol 3-phosphate diffusion extracellular to periplasm
   Glycerol 3-phosphate [extracellular space] <=> Glycerol 3-phosphate [periplasm]

579. sn-Glycerol 3-phosphate transport via ABC system, periplasmatic, EC 3.6.3.20
   ATP [cytosol] + Glycerol 3-phosphate [periplasm] + H2O [cytosol] => ADP [cytosol] + Glycerol 3-phosphate [cytosol] + H+ [cytosol] + phosphate [cytosol]

580. glycolate diffusion extracellular to periplasm
   glycolate [extracellular space] <=> glycolate [periplasm]

581. glycolate transport via proton symport, reversible, periplasmatic
   glycolate [periplasm] + H+ [periplasm] <=> glycolate [cytosol] + H+ [cytosol]

582. Gly-Cys diffusion extracellular to periplasm
   Gly-Cys [extracellular space] <=> Gly-Cys [periplasm]

583. Gly-Cys ABC transporter, periplasmatic
   ATP [cytosol] + Gly-Cys [periplasm] + H2O [cytosol] => ADP [cytosol] + Gly-Cys [cytosol] + H+ [cytosol] + phosphate [cytosol]

584. Glycerol diffusion extracellular to periplasm
   Glycerol [extracellular space] <=> Glycerol [periplasm]

585. Glycerol Transport via Channel, periplasmatic
   Glycerol [cytosol] <=> Glycerol [periplasm]

586. Glycyl-L-glutamine diffusion extracellular to periplasm
   Glycyl-L-glutamine [extracellular space] <=> Glycyl-L-glutamine [periplasm]

587. Glycyl-L-glutamine transport via ABC system, periplasmatic
   ATP [cytosol] + Glycyl-L-glutamine [periplasm] + H2O [cytosol] => ADP [cytosol] + Glycyl-L-glutamine [cytosol] + H+ [cytosol] + phosphate [cytosol]

588. Glycyl-L-glutamate diffusion extracellular to periplasm
   Glycyl-L-glutamate [extracellular space] <=> Glycyl-L-glutamate [periplasm]

589. Glycyl-L-glutamate transport via ABC system, periplasmatic
   ATP [cytosol] + Glycyl-L-glutamate [periplasm] + H2O [cytosol] => ADP [cytosol] + Glycyl-L-glutamate [cytosol] + H+ [cytosol] + phosphate [cytosol]

590. Glycylleucine diffusion extracellular to periplasm
   Glycylleucine [extracellular space] <=> Glycylleucine [periplasm]

591. Transport of Glycylleucine by the Apical Pept1 Amino Acid Transporters, periplasmatic
   Glycylleucine [periplasm] + H+ [periplasm] => Glycylleucine [cytosol] + H+ [cytosol]

592. Glycyl-L-methionine diffusion extracellular to periplasm
   Glycyl-L-methionine [extracellular space] <=> Glycyl-L-methionine [periplasm]

593. Glycyl-L-methionine transport via ABC system, periplasmatic
   ATP [cytosol] + Glycyl-L-methionine [periplasm] + H2O [cytosol] => ADP [cytosol] + Glycyl-L-methionine [cytosol] + H+ [cytosol] + phosphate [cytosol]

594. Glycylphenylalanine diffusion extracellular to periplasm
   Glycylphenylalanine [extracellular space] <=> Glycylphenylalanine [periplasm]

595. Glycyl-L-phenylalanine transport via ABC system, periplasmatic
   ATP [cytosol] + Glycylphenylalanine [periplasm] + H2O [cytosol] => ADP [cytosol] + Glycylphenylalanine [cytosol] + H+ [cytosol] + phosphate [cytosol]

596. Glycylproline diffusion extracellular to periplasm
   Glycylproline [extracellular space] <=> Glycylproline [periplasm]

597. Glycyl-L-proline transport via ABC system, periplasmatic
   ATP [cytosol] + Glycylproline [periplasm] + H2O [cytosol] => ADP [cytosol] + Glycylproline [cytosol] + H+ [cytosol] + phosphate [cytosol]

598. Glycyl-L-tyrosine diffusion extracellular to periplasm
   Glycyl-L-tyrosine [extracellular space] <=> Glycyl-L-tyrosine [periplasm]

599. Glycyl-L-tyrosine transport via ABC system, periplasmatic
   ATP [cytosol] + Glycyl-L-tyrosine [periplasm] + H2O [cytosol] => ADP [cytosol] + Glycyl-L-tyrosine [cytosol] + H+ [cytosol] + phosphate [cytosol]

600. Glycine diffusion extracellular to periplasm
   Glycine [extracellular space] <=> Glycine [periplasm]

601. Glycine Reversible Transport via Proton Symport, periplasmatic
   Glycine [periplasm] + H+ [periplasm] <=> Glycine [cytosol] + H+ [cytosol]

602. Gemfibrozil 1-O-Beta-Glucuronide diffusion extracellular to periplasm
   Gemfibrozil 1-O-Beta-Glucuronide [extracellular space] <=> Gemfibrozil 1-O-Beta-Glucuronide [periplasm]

603. Glucuronate transport in via proton symport Gemfibrozil 1-O-Beta-Glucuronide, periplasmatic
   Gemfibrozil 1-O-Beta-Glucuronide [periplasm] + H+ [periplasm] => Gemfibrozil 1-O-Beta-Glucuronide [cytosol] + H+ [cytosol]

604. M3 Glucuronide diffusion extracellular to periplasm
   M3 Glucuronide [extracellular space] <=> M3 Glucuronide [periplasm]

605. Glucuronate transport in via proton symport M3 Glucuronide, periplasmatic
   M3 Glucuronide [periplasm] + H+ [periplasm] => M3 Glucuronide [cytosol] + H+ [cytosol]

606. beta-glucuronidase reaction product export Gemfibrozil M3 (Benzoic Acid Metabolite), periplasmatic
   Gemfibrozil M3 (Benzoic Acid Metabolite) [cytosol] => Gemfibrozil M3 (Benzoic Acid Metabolite) [periplasm]

607. Gemfibrozil M3 (Benzoic Acid Metabolite) diffusion extracellular to periplasm
   Gemfibrozil M3 (Benzoic Acid Metabolite) [extracellular space] <=> Gemfibrozil M3 (Benzoic Acid Metabolite) [periplasm]

608. M2 Glucuronide diffusion extracellular to periplasm
   M2 Glucuronide [extracellular space] <=> M2 Glucuronide [periplasm]

609. Glucuronate transport in via proton symport M2 Glucuronide, periplasmatic
   M2 Glucuronide [periplasm] + H+ [periplasm] => M2 Glucuronide [cytosol] + H+ [cytosol]

610. beta-glucuronidase reaction product export Gemfibrozil M2 (Benzyl Alcohol Metabolite), periplasmatic
   Gemfibrozil M2 (Benzyl Alcohol Metabolite) [cytosol] => Gemfibrozil M2 (Benzyl Alcohol Metabolite) [periplasm]

611. Gemfibrozil M2 (Benzyl Alcohol Metabolite) diffusion extracellular to periplasm
   Gemfibrozil M2 (Benzyl Alcohol Metabolite) [extracellular space] <=> Gemfibrozil M2 (Benzyl Alcohol Metabolite) [periplasm]

612. M1 Glucuronide diffusion extracellular to periplasm
   M1 Glucuronide [extracellular space] <=> M1 Glucuronide [periplasm]

613. Glucuronate transport in via proton symport M1 Glucuronide, periplasmatic
   M1 Glucuronide [periplasm] + H+ [periplasm] => M1 Glucuronide [cytosol] + H+ [cytosol]

614. beta-glucuronidase reaction product export Gemfibrozil M1 (4-Ring Hydroxylated Metabolite), periplasmatic
   Gemfibrozil M1 (4-Ring Hydroxylated Metabolite) [cytosol] => Gemfibrozil M1 (4-Ring Hydroxylated Metabolite) [periplasm]

615. Gemfibrozil M1 (4-Ring Hydroxylated Metabolite) diffusion extracellular to periplasm
   Gemfibrozil M1 (4-Ring Hydroxylated Metabolite) [extracellular space] <=> Gemfibrozil M1 (4-Ring Hydroxylated Metabolite) [periplasm]

616. beta-glucuronidase reaction product export Gemfibrozil, periplasmatic
   Gemfibrozil [cytosol] => Gemfibrozil [periplasm]

617. Gemfibrozil diffusion extracellular to periplasm
   Gemfibrozil [extracellular space] <=> Gemfibrozil [periplasm]

618. Guanosine diffusion extracellular to periplasm
   Guanosine [extracellular space] <=> Guanosine [periplasm]

619. Guanosine Transport in via Proton Symport Reversible, periplasmatic
   Guanosine [periplasm] + H+ [periplasm] <=> Guanosine [cytosol] + H+ [cytosol]

620. glucuronide-thiomethyl-acetaminophen conjugate diffusion extracellular to periplasm
   glucuronide-thiomethyl-acetaminophen conjugate [extracellular space] <=> glucuronide-thiomethyl-acetaminophen conjugate [periplasm]

621. Glucuronate transport in via proton symport glucuronide-thiomethyl-acetaminophen conjugate, periplasmatic
   glucuronide-thiomethyl-acetaminophen conjugate [periplasm] + H+ [periplasm] => glucuronide-thiomethyl-acetaminophen conjugate [cytosol] + H+ [cytosol]

622. Water diffusion extracellular to periplasm
   H2O [extracellular space] <=> H2O [periplasm]

623. H2O Transport via Diffusion, periplasmatic
   H2O [periplasm] <=> H2O [cytosol]

624. hydrogen transport, periplasmatic
   Hydrogen [cytosol] <=> Hydrogen [periplasm]

625. Hydrogen diffusion extracellular to periplasm
   Hydrogen [extracellular space] <=> Hydrogen [periplasm]

626. Hexadecanoate (n-C16:0) diffusion extracellular to periplasm
   Hexadecanoate (n-C16:0) [extracellular space] <=> Hexadecanoate (n-C16:0) [periplasm]

627. Hexadecanoate transport via proton symport, periplasmatic
   H+ [periplasm] + Hexadecanoate (n-C16:0) [periplasm] => H+ [cytosol] + Hexadecanoate (n-C16:0) [cytosol]

628. hexanesulfonate diffusion extracellular to periplasm
   hexanesulfonate [extracellular space] <=> hexanesulfonate [periplasm]

629. hexanesulfonate transport via ABC system, periplasmatic
   ATP [cytosol] + H2O [cytosol] + hexanesulfonate [periplasm] => ADP [cytosol] + H+ [cytosol] + hexanesulfonate [cytosol] + phosphate [cytosol]

630. Mercury (Hg+2) ABC transporter, periplasmatic
   ATP [cytosol] + H2O [cytosol] + Hg2+ [cytosol] => ADP [cytosol] + H+ [cytosol] + Hg2+ [periplasm] + phosphate [cytosol]

631. Hg2+ diffusion extracellular to periplasm
   Hg2+ [extracellular space] <=> Hg2+ [periplasm]

632. L-histidine diffusion extracellular to periplasm
   L-histidine [extracellular space] <=> L-histidine [periplasm]

633. Transport of L-Histidine by Y+ Transporter, periplasmatic
   L-histidine [cytosol] <=> L-histidine [periplasm]

634. L-histidine transport via ABC system, periplasmatic, EC 3.6.3.21
   ATP [cytosol] + H2O [cytosol] + L-histidine [periplasm] => ADP [cytosol] + H+ [cytosol] + L-histidine [cytosol] + phosphate [cytosol]

635. L histidine transport in via proton symport, periplasmatic
   H+ [periplasm] + L-histidine [periplasm] => H+ [cytosol] + L-histidine [cytosol]

636. Hesperetin 3,7-Diglucuronide diffusion extracellular to periplasm
   Hesperetin 3,7-Diglucuronide [extracellular space] <=> Hesperetin 3,7-Diglucuronide [periplasm]

637. Glucuronate transport in via proton symport Hesperetin 3 7-Diglucuronide, periplasmatic
   H+ [periplasm] + Hesperetin 3,7-Diglucuronide [periplasm] => H+ [cytosol] + Hesperetin 3,7-Diglucuronide [cytosol]

638. Hesperetin 3-O-Glucuronide 7-Sulfate diffusion extracellular to periplasm
   Hesperetin 3-O-Glucuronide 7-Sulfate [extracellular space] <=> Hesperetin 3-O-Glucuronide 7-Sulfate [periplasm]

639. Glucuronate transport in via proton symport Hesperetin 3-O-Glucuronide 7-Sulfate, periplasmatic
   H+ [periplasm] + Hesperetin 3-O-Glucuronide 7-Sulfate [periplasm] => H+ [cytosol] + Hesperetin 3-O-Glucuronide 7-Sulfate [cytosol]

640. Hesperetin 3-O-Glucuronide (Aglycone Of Hesperidin) diffusion extracellular to periplasm
   Hesperetin 3-O-Glucuronide (Aglycone Of Hesperidin) [extracellular space] <=> Hesperetin 3-O-Glucuronide (Aglycone Of Hesperidin) [periplasm]

641. Glucuronate transport in via proton symport Hesperetin 3-O-Glucuronide (Aglycone Of Hesperidin), periplasmatic
   H+ [periplasm] + Hesperetin 3-O-Glucuronide (Aglycone Of Hesperidin) [periplasm] => H+ [cytosol] + Hesperetin 3-O-Glucuronide (Aglycone Of Hesperidin) [cytosol]

642. beta-glucuronidase reaction product export Hesperetin 3-O-Glucuronide (Aglycone Of Hesperidin), periplasmatic
   Hesperetin 3-O-Glucuronide (Aglycone Of Hesperidin) [cytosol] => Hesperetin 3-O-Glucuronide (Aglycone Of Hesperidin) [periplasm]

643. beta-glucuronidase reaction product export Hesperetin 3-O-Sulfate, periplasmatic
   Hesperetin 3-O-Sulfate [cytosol] => Hesperetin 3-O-Sulfate [periplasm]

644. Hesperetin 3-O-Sulfate diffusion extracellular to periplasm
   Hesperetin 3-O-Sulfate [extracellular space] <=> Hesperetin 3-O-Sulfate [periplasm]

645. Hesperetin 7-O-Glucuronide 3-Sulfate diffusion extracellular to periplasm
   Hesperetin 7-O-Glucuronide 3-Sulfate [extracellular space] <=> Hesperetin 7-O-Glucuronide 3-Sulfate [periplasm]

646. Glucuronate transport in via proton symport Hesperetin 7-O-Glucuronide 3-Sulfate, periplasmatic
   H+ [periplasm] + Hesperetin 7-O-Glucuronide 3-Sulfate [periplasm] => H+ [cytosol] + Hesperetin 7-O-Glucuronide 3-Sulfate [cytosol]

647. Hesperetin 7-O-Glucuronide (Aglycone Of Hesperidin) diffusion extracellular to periplasm
   Hesperetin 7-O-Glucuronide (Aglycone Of Hesperidin) [extracellular space] <=> Hesperetin 7-O-Glucuronide (Aglycone Of Hesperidin) [periplasm]

648. Glucuronate transport in via proton symport Hesperetin 7-O-Glucuronide (Aglycone Of Hesperidin), periplasmatic
   H+ [periplasm] + Hesperetin 7-O-Glucuronide (Aglycone Of Hesperidin) [periplasm] => H+ [cytosol] + Hesperetin 7-O-Glucuronide (Aglycone Of Hesperidin) [cytosol]

649. beta-glucuronidase reaction product export Hesperetin 7-O-Glucuronide (Aglycone Of Hesperidin), periplasmatic
   Hesperetin 7-O-Glucuronide (Aglycone Of Hesperidin) [cytosol] => Hesperetin 7-O-Glucuronide (Aglycone Of Hesperidin) [periplasm]

650. beta-glucuronidase reaction product export Hesperetin 7-O-Sulfate, periplasmatic
   Hesperetin 7-O-Sulfate [cytosol] => Hesperetin 7-O-Sulfate [periplasm]

651. Hesperetin 7-O-Sulfate diffusion extracellular to periplasm
   Hesperetin 7-O-Sulfate [extracellular space] <=> Hesperetin 7-O-Sulfate [periplasm]

652. beta-glucuronidase reaction product export Hesperetin, periplasmatic
   Hesperetin [cytosol] => Hesperetin [periplasm]

653. Hesperetin diffusion extracellular to periplasm
   Hesperetin [extracellular space] <=> Hesperetin [periplasm]

654. Hypoxanthine diffusion extracellular to periplasm
   Hypoxanthine [extracellular space] <=> Hypoxanthine [periplasm]

655. Hypoxanthine transport irreversible, periplasmatic
   Hypoxanthine [periplasm] => Hypoxanthine [cytosol]

656. proton diffusion extracellular to periplasm
   H+ [extracellular space] <=> H+ [periplasm]

657. ibuprofen acyl glucuronide diffusion extracellular to periplasm
   ibuprofen acyl glucuronide [extracellular space] <=> ibuprofen acyl glucuronide [periplasm]

658. Glucuronate transport in via proton symport ibuprofen acyl glucuronide, periplasmatic
   H+ [periplasm] + ibuprofen acyl glucuronide [periplasm] => H+ [cytosol] + ibuprofen acyl glucuronide [cytosol]

659. beta-glucuronidase reaction product export ibuprofen-S, periplasmatic
   ibuprofen-S [cytosol] => ibuprofen-S [periplasm]

660. ibuprofen-S diffusion extracellular to periplasm
   ibuprofen-S [extracellular space] <=> ibuprofen-S [periplasm]

661. L-Idonate diffusion extracellular to periplasm
   L-Idonate [extracellular space] <=> L-Idonate [periplasm]

662. L-idonate transport via proton symport, reversible, periplasmatic, EC 3.6.3
   H+ [periplasm] + L-Idonate [periplasm] <=> H+ [cytosol] + L-Idonate [cytosol]

663. L-isoleucine diffusion extracellular to periplasm
   L-isoleucine [extracellular space] <=> L-isoleucine [periplasm]

664. L-isoleucine transport via ABC system, periplasmatic
   ATP [cytosol] + H2O [cytosol] + L-isoleucine [periplasm] => ADP [cytosol] + H+ [cytosol] + L-isoleucine [cytosol] + phosphate [cytosol]

665. L-isoleucine reversible transport via proton symport, periplasmatic
   H+ [periplasm] + L-isoleucine [periplasm] <=> H+ [cytosol] + L-isoleucine [cytosol]

666. Transport of L-Isoleucine  via Sodium Symport, periplasmatic
   L-isoleucine [periplasm] + Sodium [periplasm] => L-isoleucine [cytosol] + Sodium [cytosol]

667. Indomethacin Glucuronide diffusion extracellular to periplasm
   Indomethacin Glucuronide [extracellular space] <=> Indomethacin Glucuronide [periplasm]

668. Glucuronate transport in via proton symport Indomethacin Glucuronide, periplasmatic
   H+ [periplasm] + Indomethacin Glucuronide [periplasm] => H+ [cytosol] + Indomethacin Glucuronide [cytosol]

669. beta-glucuronidase reaction product export Indomethacin, periplasmatic
   Indomethacin [cytosol] => Indomethacin [periplasm]

670. Indomethacin diffusion extracellular to periplasm
   Indomethacin [extracellular space] <=> Indomethacin [periplasm]

671. indole-3-acetate diffusion extracellular to periplasm
   indole-3-acetate [extracellular space] <=> indole-3-acetate [periplasm]

672. Indole-3-acetate transport in via proton symport reversible, periplasmatic
   H+ [periplasm] + indole-3-acetate [periplasm] <=> H+ [cytosol] + indole-3-acetate [cytosol]

673. Indole diffusion extracellular to periplasm
   Indole [extracellular space] <=> Indole [periplasm]

674. Indole transport via proton symport, reversible, periplasmatic
   H+ [periplasm] + Indole [periplasm] <=> H+ [cytosol] + Indole [cytosol]

675. Inosine diffusion extracellular to periplasm
   Inosine [extracellular space] <=> Inosine [periplasm]

676. Inosine Transport in via Proton Symport, Reversible, periplasmatic
   H+ [periplasm] + Inosine [periplasm] <=> H+ [cytosol] + Inosine [cytosol]

677. Indanyl Glucuronide M1 diffusion extracellular to periplasm
   Indanyl Glucuronide M1 [extracellular space] <=> Indanyl Glucuronide M1 [periplasm]

678. Glucuronate transport in via proton symport Indanyl Glucuronide M1, periplasmatic
   H+ [periplasm] + Indanyl Glucuronide M1 [periplasm] => H+ [cytosol] + Indanyl Glucuronide M1 [cytosol]

679. beta-glucuronidase reaction product export Indinavir, periplasmatic
   Indinavir [cytosol] => Indinavir [periplasm]

680. Indinavir diffusion extracellular to periplasm
   Indinavir [extracellular space] <=> Indinavir [periplasm]

681. Isethionic acid diffusion extracellular to periplasm
   Isethionic acid [extracellular space] <=> Isethionic acid [periplasm]

682. isethionate transport via ABC system, periplasmatic
   ATP [cytosol] + H2O [cytosol] + Isethionic acid [periplasm] => ADP [cytosol] + H+ [cytosol] + Isethionic acid [cytosol] + phosphate [cytosol]

683. Isoniazid diffusion extracellular to periplasm
   Isoniazid [extracellular space] <=> Isoniazid [periplasm]

684. Isoniazid permease, periplasmatic
   Isoniazid [periplasm] <=> Isoniazid [cytosol]

685. Isosorbide 5-Mononitrate 2-Beta-D-Glucuronide diffusion extracellular to periplasm
   Isosorbide 5-Mononitrate 2-Beta-D-Glucuronide [extracellular space] <=> Isosorbide 5-Mononitrate 2-Beta-D-Glucuronide [periplasm]

686. Glucuronate transport in via proton symport Isosorbide 5-Mononitrate 2-Beta-D-Glucuronide, periplasmatic
   H+ [periplasm] + Isosorbide 5-Mononitrate 2-Beta-D-Glucuronide [periplasm] => H+ [cytosol] + Isosorbide 5-Mononitrate 2-Beta-D-Glucuronide [cytosol]

687. beta-glucuronidase reaction product export Isosorbide 5-Mononitrate, periplasmatic
   Isosorbide 5-Mononitrate [cytosol] => Isosorbide 5-Mononitrate [periplasm]

688. Isosorbide 5-Mononitrate  diffusion extracellular to periplasm
   Isosorbide 5-Mononitrate [extracellular space] <=> Isosorbide 5-Mononitrate [periplasm]

689. Ketoprofen Glucuronide diffusion extracellular to periplasm
   Ketoprofen Glucuronide [extracellular space] <=> Ketoprofen Glucuronide [periplasm]

690. Glucuronate transport in via proton symport Ketoprofen Glucuronide, periplasmatic
   H+ [periplasm] + Ketoprofen Glucuronide [periplasm] => H+ [cytosol] + Ketoprofen Glucuronide [cytosol]